SGB_021 (petemeng/metagenomics-best-practices): beta-alanine degradation II
Organism: an organism or community that the file does not name
3 reactions and 1 gene.

reaction | equation | compartment | EC | gene rule | PMID
3-Oxopropanoate:NAD+ oxidoreductase (decarboxylating, CoA-acetylating) | NAD + CoA + 3-Oxopropanoate → CO2 + NADH + Acetyl-CoA | cytosol | 1.2.1.18 | SGB_021__k141_1197_15 | -
3-Oxopropanoate:NADP+ oxidoreductase (decarboxylating, CoA-acetylating) | NADP + CoA + 3-Oxopropanoate → CO2 + NADPH + Acetyl-CoA | cytosol | 1.2.1.18 | SGB_021__k141_1197_15 | -
3-oxopropanoate:NADP+ oxidoreductase (CoA-malonylating) | NADP + CoA + 3-Oxopropanoate ⇌ H+ + NADPH + Malonyl-CoA | cytosol | 1.2.1.18 | SGB_021__k141_1197_15 | -